One subsystem of Pseudomonas_E_qingdaonensis_S29_bc29_testmultiplegenomes (TheMEMOLab/SalmonMicrobialGenomeAtlas_SMGA), a genome-scale metabolic model of an organism or community that the file does not name: 22 reactions and 18 genes.

- 2-Acyl-sn-glycero-3-phosphoethanolamine (n-C18:1) + ATP + octadecenoate (n-C18:1) -> AMP + phosphatidylethanolamine (dioctadec-11-enoyl, n-C18:1) + Diphosphate in the cytosol. 2-acyl-glycerophospho-ethanolamine acyltransferase (n-C18:1), encoded by Pseudomonas_E_qingdaonensis_S29_bc29__testmultiplegenomes.RAST.CDS.205 or Pseudomonas_E_qingdaonensis_S29_bc29__testmultiplegenomes.RAST.CDS.206 or Pseudomonas_E_qingdaonensis_S29_bc29__testmultiplegenomes.RAST.CDS.204.
- 2-Acyl-sn-glycero-3-phosphoglycerol (n-C16:1) + ATP + Hexadecenoate (n-C16:1) -> AMP + Phosphatidylglycerol (dihexadec-9-enoyl, n-C16:1) + Diphosphate in the cytosol. 2-acyl-glycerophospho-glycerol acyltransferase (n-C16:1), encoded by Pseudomonas_E_qingdaonensis_S29_bc29__testmultiplegenomes.RAST.CDS.204 or Pseudomonas_E_qingdaonensis_S29_bc29__testmultiplegenomes.RAST.CDS.206 or Pseudomonas_E_qingdaonensis_S29_bc29__testmultiplegenomes.RAST.CDS.205.
- 2-Acyl-sn-glycero-3-phosphoglycerol (n-C18:1) + ATP + octadecenoate (n-C18:1) -> AMP + Phosphatidylglycerol (dioctadec-11-enoyl, n-C18:1) + Diphosphate in the cytosol. 2-acyl-glycerophospho-glycerol acyltransferase (n-C18:1), encoded by Pseudomonas_E_qingdaonensis_S29_bc29__testmultiplegenomes.RAST.CDS.204 or Pseudomonas_E_qingdaonensis_S29_bc29__testmultiplegenomes.RAST.CDS.206 or Pseudomonas_E_qingdaonensis_S29_bc29__testmultiplegenomes.RAST.CDS.205.
- Acetyl-CoA + Butanoyl-CoA <-> 3-Oxohexanoyl-CoA + CoA in the cytosol. acetyl-CoA C-acyltransferase (butanoyl-CoA) (r) (EC 2.3.1.16, 2.3.1.9), encoded by (Pseudomonas_E_qingdaonensis_S29_bc29__testmultiplegenomes.RAST.CDS.4036 or Pseudomonas_E_qingdaonensis_S29_bc29__testmultiplegenomes.RAST.CDS.2192 or Pseudomonas_E_qingdaonensis_S29_bc29__testmultiplegenomes.RAST.CDS.2427 or Pseudomonas_E_qingdaonensis_S29_bc29__testmultiplegenomes.RAST.CDS.592) or (Pseudomonas_E_qingdaonensis_S29_bc29__testmultiplegenomes.RAST.CDS.2192 or Pseudomonas_E_qingdaonensis_S29_bc29__testmultiplegenomes.RAST.CDS.2427 or Pseudomonas_E_qingdaonensis_S29_bc29__testmultiplegenomes.RAST.CDS.1829 or Pseudomonas_E_qingdaonensis_S29_bc29__testmultiplegenomes.RAST.CDS.1830).
- Acetyl-CoA + Hexanoyl-CoA (n-C6:0CoA) <-> 3-Oxooctanoyl-CoA + CoA in the cytosol. acetyl-CoA C-acyltransferase (hexanoyl-CoA) (r) (EC 2.3.1.9), encoded by Pseudomonas_E_qingdaonensis_S29_bc29__testmultiplegenomes.RAST.CDS.2192 or Pseudomonas_E_qingdaonensis_S29_bc29__testmultiplegenomes.RAST.CDS.2427 or Pseudomonas_E_qingdaonensis_S29_bc29__testmultiplegenomes.RAST.CDS.592 or Pseudomonas_E_qingdaonensis_S29_bc29__testmultiplegenomes.RAST.CDS.4036.
- Acetyl-CoA + Octanoyl-CoA (n-C8:0CoA) <-> 3-Oxodecanoyl-CoA + CoA in the cytosol. acetyl-CoA C-acyltransferase (octanoyl-CoA) (r) (EC 2.3.1.16, 2.3.1.9), encoded by (Pseudomonas_E_qingdaonensis_S29_bc29__testmultiplegenomes.RAST.CDS.4036 or Pseudomonas_E_qingdaonensis_S29_bc29__testmultiplegenomes.RAST.CDS.2192 or Pseudomonas_E_qingdaonensis_S29_bc29__testmultiplegenomes.RAST.CDS.2427 or Pseudomonas_E_qingdaonensis_S29_bc29__testmultiplegenomes.RAST.CDS.592) or (Pseudomonas_E_qingdaonensis_S29_bc29__testmultiplegenomes.RAST.CDS.4036 or Pseudomonas_E_qingdaonensis_S29_bc29__testmultiplegenomes.RAST.CDS.592 or Pseudomonas_E_qingdaonensis_S29_bc29__testmultiplegenomes.RAST.CDS.2427 or Pseudomonas_E_qingdaonensis_S29_bc29__testmultiplegenomes.RAST.CDS.2192).
- Acetyl-CoA + Decanoyl-CoA (n-C10:0CoA) <-> 3-Oxododecanoyl-CoA + CoA in the cytosol. acetyl-CoA C-acyltransferase (decanoyl-CoA) (r) (EC 2.3.1.9), encoded by (Pseudomonas_E_qingdaonensis_S29_bc29__testmultiplegenomes.RAST.CDS.4036 or Pseudomonas_E_qingdaonensis_S29_bc29__testmultiplegenomes.RAST.CDS.2192 or Pseudomonas_E_qingdaonensis_S29_bc29__testmultiplegenomes.RAST.CDS.2427 or Pseudomonas_E_qingdaonensis_S29_bc29__testmultiplegenomes.RAST.CDS.592) or (Pseudomonas_E_qingdaonensis_S29_bc29__testmultiplegenomes.RAST.CDS.4036 or Pseudomonas_E_qingdaonensis_S29_bc29__testmultiplegenomes.RAST.CDS.2192 or Pseudomonas_E_qingdaonensis_S29_bc29__testmultiplegenomes.RAST.CDS.2427 or Pseudomonas_E_qingdaonensis_S29_bc29__testmultiplegenomes.RAST.CDS.592).
- Acetyl-CoA + Dodecanoyl-CoA (n-C12:0CoA) <-> 3-Oxotetradecanoyl-CoA + CoA in the cytosol. acetyl-CoA C-acyltransferase (dodecanoyl-CoA) (r) (EC 2.3.1.16, 2.3.1.9), encoded by (Pseudomonas_E_qingdaonensis_S29_bc29__testmultiplegenomes.RAST.CDS.592 or Pseudomonas_E_qingdaonensis_S29_bc29__testmultiplegenomes.RAST.CDS.2192 or Pseudomonas_E_qingdaonensis_S29_bc29__testmultiplegenomes.RAST.CDS.2427 or Pseudomonas_E_qingdaonensis_S29_bc29__testmultiplegenomes.RAST.CDS.4036) or (Pseudomonas_E_qingdaonensis_S29_bc29__testmultiplegenomes.RAST.CDS.4036 or Pseudomonas_E_qingdaonensis_S29_bc29__testmultiplegenomes.RAST.CDS.592 or Pseudomonas_E_qingdaonensis_S29_bc29__testmultiplegenomes.RAST.CDS.2427 or Pseudomonas_E_qingdaonensis_S29_bc29__testmultiplegenomes.RAST.CDS.2192).
- Acetyl-CoA + Tetradecanoyl-CoA (n-C14:0CoA) <-> 3-oxopalmitoyl-CoA(4-) + CoA in the cytosol. acetyl-CoA C-acyltransferase (tetradecanoyl-CoA) (r) (EC 2.3.1.155, 2.3.1.16, 2.3.1.9), encoded by Pseudomonas_E_qingdaonensis_S29_bc29__testmultiplegenomes.RAST.CDS.4036 or Pseudomonas_E_qingdaonensis_S29_bc29__testmultiplegenomes.RAST.CDS.2427 or Pseudomonas_E_qingdaonensis_S29_bc29__testmultiplegenomes.RAST.CDS.2192 or Pseudomonas_E_qingdaonensis_S29_bc29__testmultiplegenomes.RAST.CDS.592.
- Acetyl-CoA + ATP + Bicarbonate -> ADP + H+ + Malonyl-CoA + phosphate in the cytosol. Acetyl Coenzyme A Carboxylase (EC 6.4.1.2), encoded by Pseudomonas_E_qingdaonensis_S29_bc29__testmultiplegenomes.RAST.CDS.3282 or Pseudomonas_E_qingdaonensis_S29_bc29__testmultiplegenomes.RAST.CDS.459.
- acyl carrier protein + Malonyl-CoA <-> CoA + Malonyl-[acyl-carrier protein] in the cytosol. Malonyl Coenzyme A-Acp Transacylase (EC 2.3.1.-, 2.3.1.0, 2.3.1.39), encoded by Pseudomonas_E_qingdaonensis_S29_bc29__testmultiplegenomes.RAST.CDS.421 or (Pseudomonas_E_qingdaonensis_S29_bc29__testmultiplegenomes.RAST.CDS.419 or Pseudomonas_E_qingdaonensis_S29_bc29__testmultiplegenomes.RAST.CDS.771 or Pseudomonas_E_qingdaonensis_S29_bc29__testmultiplegenomes.RAST.CDS.769 or Pseudomonas_E_qingdaonensis_S29_bc29__testmultiplegenomes.RAST.CDS.418 or Pseudomonas_E_qingdaonensis_S29_bc29__testmultiplegenomes.RAST.CDS.768).
- acyl carrier protein + Acetyl-CoA <-> Acetyl-ACP + CoA in the cytosol. Acetyl Coenzyme A Acp Transacylase (EC 2.3.1.-, 2.3.1.179, 2.3.1.180), encoded by Pseudomonas_E_qingdaonensis_S29_bc29__testmultiplegenomes.RAST.CDS.421.
- Dodecanoyl-CoA (n-C12:0CoA) + H2O -> CoA + laurate + H+ in the cytosol. fatty-acid-CoA thioesterase (dodecanoate) (EC 3.1.2.2), encoded by Pseudomonas_E_qingdaonensis_S29_bc29__testmultiplegenomes.RAST.CDS.5733.
- H2O + Tetradecenoyl-CoA (n-C14:1CoA) -> CoA + H+ + tetradecenoate (n-C14:1) in the cytosol. fatty-acid-CoA thioesterase (tetradecenoate), encoded by Pseudomonas_E_qingdaonensis_S29_bc29__testmultiplegenomes.RAST.CDS.5733.
- 2-Acyl-sn-glycero-3-phosphoethanolamine (n-C14:1) + ATP + tetradecenoate (n-C14:1) -> AMP + phosphatidylethanolamine (ditetradec-7-enoyl, n-C14:1) + Diphosphate in the cytosol. 2-acyl-glycerophospho-ethanolamine acyltransferase (n-C14:1), encoded by Pseudomonas_E_qingdaonensis_S29_bc29__testmultiplegenomes.RAST.CDS.204 or Pseudomonas_E_qingdaonensis_S29_bc29__testmultiplegenomes.RAST.CDS.205 or Pseudomonas_E_qingdaonensis_S29_bc29__testmultiplegenomes.RAST.CDS.206.
- H2O + Palmitoyl-CoA (n-C16:0CoA) -> CoA + H+ + Hexadecanoate (n-C16:0) in the cytosol. fatty-acid-CoA thioesterase (hexadecanoate) (EC 3.1.2.2, 3.1.2.22), encoded by Pseudomonas_E_qingdaonensis_S29_bc29__testmultiplegenomes.RAST.CDS.5733.
- 2-Acyl-sn-glycero-3-phosphoethanolamine (n-C16:0) + ATP + Hexadecanoate (n-C16:0) -> AMP + phosphatidylethanolamine (dihexadecanoyl, n-C16:0) + Diphosphate in the cytosol. 2-acyl-glycerophospho-ethanolamine acyltransferase (n-C16:0) (EC 2.3.1.40), encoded by Pseudomonas_E_qingdaonensis_S29_bc29__testmultiplegenomes.RAST.CDS.205 or Pseudomonas_E_qingdaonensis_S29_bc29__testmultiplegenomes.RAST.CDS.206 or Pseudomonas_E_qingdaonensis_S29_bc29__testmultiplegenomes.RAST.CDS.204.
- 2-Acyl-sn-glycero-3-phosphoglycerol (n-C16:0) + ATP + Hexadecanoate (n-C16:0) -> AMP + Phosphatidylglycerol (dihexadecanoyl, n-C16:0) + Diphosphate in the cytosol. 2-acyl-glycerophospho-glycerol acyltransferase (n-C16:0), encoded by Pseudomonas_E_qingdaonensis_S29_bc29__testmultiplegenomes.RAST.CDS.204 or Pseudomonas_E_qingdaonensis_S29_bc29__testmultiplegenomes.RAST.CDS.206 or Pseudomonas_E_qingdaonensis_S29_bc29__testmultiplegenomes.RAST.CDS.205.
- H2O + Stearoyl-CoA (n-C18:0CoA) -> CoA + H+ + octadecanoate (n-C18:0) in the cytosol. fatty-acid-CoA thioesterase (octadecanoate) (EC 3.1.2.2), encoded by Pseudomonas_E_qingdaonensis_S29_bc29__testmultiplegenomes.RAST.CDS.5733.
- 2-Acyl-sn-glycero-3-phosphoethanolamine (n-C18:0) + ATP + octadecanoate (n-C18:0) -> AMP + phosphatidylethanolamine (dioctadecanoyl, n-C18:0) + Diphosphate in the cytosol. 2-acyl-glycerophospho-ethanolamine acyltransferase (n-C18:0) (EC 2.3.1.40), encoded by Pseudomonas_E_qingdaonensis_S29_bc29__testmultiplegenomes.RAST.CDS.204 or Pseudomonas_E_qingdaonensis_S29_bc29__testmultiplegenomes.RAST.CDS.205 or Pseudomonas_E_qingdaonensis_S29_bc29__testmultiplegenomes.RAST.CDS.206.
- 2-Acyl-sn-glycero-3-phosphoglycerol (n-C18:0) + ATP + octadecanoate (n-C18:0) -> AMP + Phosphatidylglycerol (dioctadecanoyl, n-C18:0) + Diphosphate in the cytosol. 2-acyl-glycerophospho-glycerol acyltransferase (n-C18:0), encoded by Pseudomonas_E_qingdaonensis_S29_bc29__testmultiplegenomes.RAST.CDS.204 or Pseudomonas_E_qingdaonensis_S29_bc29__testmultiplegenomes.RAST.CDS.206 or Pseudomonas_E_qingdaonensis_S29_bc29__testmultiplegenomes.RAST.CDS.205.
- H2O + Tetradecanoyl-CoA (n-C14:0CoA) -> CoA + H+ + tetradecanoate (n-C14:0) in the cytosol. fatty-acid-CoA thioesterase (tetradecanoate), encoded by Pseudomonas_E_qingdaonensis_S29_bc29__testmultiplegenomes.RAST.CDS.5733.

Subsystem: Fatty acid oxidation